One subsystem of SRR9220579.asm1 (Gibbons-Lab/2021_microbiome_course_data), a genome-scale metabolic model of an organism or community that the file does not name: 3 reactions and 3 genes.
The model file names no subsystems; reactions are grouped by the subsystem or pathway that their identifiers have in BiGG, VMH, KEGG or MetaCyc, so a group may be only a fragment of its pathway.

1. L-aspartate oxidase, EC 1.4.1.21
   L-Aspartate + NAD+ => 2 H+ + Iminoaspartate + NADH  (cytosol)
   Genes: k141_1777_55
   Rhea 42440, 42441; KEGG R07410; MetaNetX MNXR96089

2. L-aspartate oxidase, EC 1.4.1.21
   L-Aspartate + NADP+ => 2 H+ + Iminoaspartate + NADPH  (cytosol)
   Genes: k141_1777_55
   Rhea 42444, 42445; KEGG R07407; MetaNetX MNXR96090

3. NAPRTase (rev), EC 2.4.2.11
   H+ + Nicotinate + 5-Phospho-alpha-D-ribose 1-diphosphate <=> Nicotinate D-ribonucleotide + Diphosphate  (cytosol)
   Genes: k141_143_23 or k141_23_1
   Rhea 13393, 13394; MetaNetX MNXR101910

Genes: k141_1777_55, k141_143_23, k141_23_1

Subsystem: Nicotinate and nicotinamide metabolism